Cardiolipin Biosynthesis CL(11:0/i-13:0/i-19:0/20:0) (SMP0614303)

Organism: Rattus norvegicus
Category: Metabolite Pathway / Metabolic
Propagated by homology from SMP0187499

Description
Cardiolipin (CL) is an important component of the inner mitochondrial membrane where it constitutes about 20% of the total lipid composition. It is essential for the optimal function of numerous enzymes that are involved in mitochondrial energy metabolism (Wikipedia). Cardiolipin biosynthesis occurs mainly in the mitochondria, but there also exists an alternative synthesis route for CDP-diacylglycerol that takes place in the endoplasmic reticulum. This second route may supplement this pathway. All membrane-localized enzymes are coloured dark green in the image. First, dihydroxyacetone phosphate (or glycerone phosphate) from glycolysis is used by the cytosolic enzyme glycerol-3-phosphate dehydrogenase [NAD(+)] to synthesize sn-glycerol 3-phosphate. Second, the mitochondrial outer membrane enzyme glycerol-3-phosphate acyltransferase esterifies an acyl-group to the sn-1 position of sn-glycerol 3-phosphate to form 1-acyl-sn-glycerol 3-phosphate (lysophosphatidic acid or LPA). Third, the enzyme 1-acyl-sn-glycerol-3-phosphate acyltransferase converts LPA into phosphatidic acid (PA or 1,2-diacyl-sn-glycerol 3-phosphate) by esterifying an acyl-group to the sn-2 position of the glycerol backbone. PA is then transferred to the inner mitochondrial membrane to continue cardiolipin synthesis. Fourth, magnesium-dependent phosphatidate cytidylyltransferase catalyzes the conversion of PA into CDP-diacylglycerol. Fifth, CDP-diacylglycerol--glycerol-3-phosphate 3-phosphatidyltransferase synthesizes phosphatidylglycerophosphate (PGP). Sixth, phosphatidylglycerophosphatase and protein-tyrosine phosphatase dephosphorylates PGP to form phosphatidylglycerol (PG). Last, cardiolipin synthase catalyzes the synthesis of cardiolipin by transferring a phosphatidyl group from a second CDP-diacylglycerol to PG. It requires a divalent metal cation cofactor.

References
PMID 15057822, PMID 22673903, PMID 15489334, PMID 15632090